Cardiolipin Biosynthesis CL(i-14:0/i-12:0/i-18:0/i-12:0) (SMP0061868, PW062820)

Organism: Homo sapiens
Category: Metabolite Pathway / Disease

Summary
Cardiolipin (CL) is an important component of the inner mitochondrial membrane where it constitutes about 20% of the total lipid composition. It is essential for the optimal function of numerous enzymes that are involved in mitochondrial energy metabolism. (Wikipedia) Cardiolipin biosynthesis occurs mainly in the mitochondria, but there also exists an alternative synthesis route for CDP-diacylglycerol that takes place in the endoplasmic reticulum. This second route may supplement this pathway. All membrane-localized enzymes are coloured dark green in the image. First, dihydroxyacetone phosphate (or glycerone phosphate) from glycolysis is used by the cytosolic enzyme glycerol-3-phosphate dehydrogenase [NAD(+)] to synthesize sn-glycerol 3-phosphate. Second, the mitochondrial outer membrane enzyme glycerol-3-phosphate acyltransferase esterifies an acyl-group to the sn-1 position of sn-glycerol 3-phosphate to form 1-acyl-sn-glycerol 3-phosphate (lysophosphatidic acid or LPA). Third, the enzyme 1-acyl-sn-glycerol-3-phosphate acyltransferase converts LPA into phosphatidic acid (PA or 1,2-diacyl-sn-glycerol 3-phosphate) by esterifying an acyl-group to the sn-2 position of the glycerol backbone. PA is then transferred to the inner mitochondrial membrane to continue cardiolipin synthesis. Fourth, magnesium-dependent phosphatidate cytidylyltransferase catalyzes the conversion of PA into CDP-diacylglycerol. Fifth, CDP-diacylglycerol--glycerol-3-phosphate 3-phosphatidyltransferase synthesizes phosphatidylglycerophosphate (PGP). Sixth, phosphatidylglycerophosphatase and protein-tyrosine phosphatase dephosphorylates PGP to form phosphatidylglycerol (PG). Last, cardiolipin synthase catalyzes the synthesis of cardiolipin by transferring a phosphatidyl group from a second CDP-diacylglycerol to PG. It requires a divalent metal cation cofactor. Newly synthesized cardiolipins undergo remodeling, a process carried out by the enzyme tafazzin. A mutated tafazzin gene disrupts this post-synthetic remodeling and causes Barth syndrome (BTHS), an X-linked human disease (PMID: 16973164). BTHS patients seem to lack acyl specificity and consequently, many potential cardiolipin species can exist (PMID: 16226238).

Proteins
Phosphatidate cytidylyltransferase 2 (CDS2, O95674); Cardiolipin synthase (CRLS1, Q9UJA2); CDP-diacylglycerol--glycerol-3-phosphate 3-phosphatidyltransferase, mitochondrial (PGS1, Q32NB8); Glycerol-3-phosphate acyltransferase 1, mitochondrial (GPAM, Q9HCL2); Glycerol-3-phosphate dehydrogenase [NAD(+)], cytoplasmic (GPD1, P21695); Phosphatidylglycerophosphatase and protein-tyrosine phosphatase 1 (PTPMT1, Q8WUK0); 1-acyl-sn-glycerol-3-phosphate acyltransferase epsilon (AGPAT5, Q9NUQ2)

Metabolites
CDP-DG(i-14:0/i-12:0); CDP-DG(i-18:0/i-12:0); CL(i-14:0/i-12:0/i-18:0/i-12:0); Coenzyme A; Cytidine monophosphate; Cytidine triphosphate; Dihydroxyacetone phosphate; Glycerol 3-phosphate; Hydrogen Ion; Isododecanoyl-CoA; Isotetradecanoyl-CoA; LPA(i-14:0/0:0); NAD; NADH; PA(i-14:0/i-12:0); PG(i-14:0/i-12:0); PGP(i-14:0/i-12:0); Phosphate; Pyrophosphate; Water

Reactions
1. NADH + Dihydroxyacetone phosphate + Hydrogen Ion => NAD + Glycerol 3-phosphate; catalyst: Glycerol-3-phosphate dehydrogenase [NAD(+)], cytoplasmic (GPD1)
2. Isotetradecanoyl-CoA + Glycerol 3-phosphate => Coenzyme A + LPA(i-14:0/0:0); catalyst: Glycerol-3-phosphate acyltransferase 1, mitochondrial (GPAM)
3. LPA(i-14:0/0:0) + Isododecanoyl-CoA => Coenzyme A + PA(i-14:0/i-12:0); catalyst: 1-acyl-sn-glycerol-3-phosphate acyltransferase epsilon (AGPAT5)
4. PA(i-14:0/i-12:0) + Cytidine triphosphate => CDP-DG(i-14:0/i-12:0) + Pyrophosphate; catalyst: Phosphatidate cytidylyltransferase 2 (CDS2); EC 2.7.7.41
5. CDP-DG(i-14:0/i-12:0) + Glycerol 3-phosphate => Cytidine monophosphate + PGP(i-14:0/i-12:0); catalyst: CDP-diacylglycerol--glycerol-3-phosphate 3-phosphatidyltransferase, mitochondrial (PGS1); EC 2.7.8.5
6. Water + PGP(i-14:0/i-12:0) => PG(i-14:0/i-12:0) + Phosphate; catalyst: Phosphatidylglycerophosphatase and protein-tyrosine phosphatase 1 (PTPMT1)
7. PG(i-14:0/i-12:0) + CDP-DG(i-18:0/i-12:0) => Cytidine monophosphate + CL(i-14:0/i-12:0/i-18:0/i-12:0); catalyst: Cardiolipin synthase (CRLS1)

Linked pathways
Glycolysis via Dihydroxyacetone phosphate

References
PMID 16678169, PMID 21173190, PMID 22409430, PMID 18238778, PMID 16460752, PMID 24549054, PMID 7772607, PMID 14702039, PMID 17974005